Pathway: Inositol phosphate metabolism - Staphylococcus pseudintermedius ED99
KEGG pathway sdt00562
Organism: Staphylococcus pseudintermedius ED99 (Prokaryotes > Bacteria > Bacilli > Staphylococcus)
Genes are placed on KEGG's reference pathway by orthology. The organism may not use every step.
Class: Metabolism > Carbohydrate metabolism

[Reactions]
  1D-myo-Inositol 3-phosphate => myo-Inositol. 1D-myo-Inositol 3-phosphate + H2O <=> myo-Inositol + Orthophosphate (R01187, EC 3.1.3.25). Catalysed by myo-inositol-1(or 4)-monophosphatase: SPSE_1685, SPSE_0506.
  1-Phosphatidyl-D-myo-inositol => Inositol 1-phosphate. 1-Phosphatidyl-D-myo-inositol + H2O <=> Inositol 1-phosphate + 1,2-Diacyl-sn-glycerol (R03332, EC 3.1.4.3). Catalysed by phospholipase C: hlb (SPSE_2228).
  Inositol 1-phosphate => myo-Inositol. Inositol 1-phosphate + H2O <=> myo-Inositol + Orthophosphate (R01185, EC 3.1.3.25). Catalysed by myo-inositol-1(or 4)-monophosphatase: SPSE_1685, SPSE_0506.
  Glycerone phosphate => D-Glyceraldehyde 3-phosphate. D-Glyceraldehyde 3-phosphate <=> Glycerone phosphate (R01015, EC 5.3.1.1). Catalysed by triosephosphate isomerase (TIM): tpiA (SPSE_1959).
  myo-Inositol 4-phosphate => myo-Inositol. myo-Inositol 4-phosphate + H2O <=> myo-Inositol + Orthophosphate (R01186, EC 3.1.3.25). Catalysed by myo-inositol-1(or 4)-monophosphatase: SPSE_1685, SPSE_0506.
